One subsystem of AGORA2 Romboutsia nov ERR1022466, a genome-scale metabolic model of Romboutsia nov ERR1022466, version 2.01: 5 reactions and 5 genes.

- Coproporphyrinogen III + 2 proton + O2 → 2 Carbon dioxide + 2 Water + Protoporphyrinogen IX in the cytosol. Coproporphyrinogen Oxidase (O2 Required) (EC 1.3.3.3), encoded by ERR1022466.contigs.RAST.CDS.2215.
- L-Glutamate 1-semialdehyde ⇌ 5-Amino-4-oxopentanoate in the cytosol. glutamate-1-semialdehyde aminotransferase (EC 5.4.3.8), encoded by ERR1022466.contigs.RAST.CDS.175.
- 2 5-Amino-4-oxopentanoate → 2 Water + proton + Porphobilinogen in the cytosol. Porphobilinogen Synthase (EC 4.2.1.24), encoded by ERR1022466.contigs.RAST.CDS.176.
- Water + 4 Porphobilinogen → Hydroxymethylbilane + 4 Ammonium in the cytosol. Hydroxymethylbilane Synthase (EC 2.5.1.61, 4.3.1.8), encoded by ERR1022466.contigs.RAST.CDS.178.
- Hydroxymethylbilane → Water + Uroporphyrinogen III in the cytosol. Uroporphyrinogen-Iii Synthase (EC 4.2.1.75), encoded by ERR1022466.contigs.RAST.CDS.177.

Genes: ERR1022466.contigs.RAST.CDS.2215, ERR1022466.contigs.RAST.CDS.175, ERR1022466.contigs.RAST.CDS.178, ERR1022466.contigs.RAST.CDS.176, ERR1022466.contigs.RAST.CDS.177

Subsystem: Heme synthesis